suberin monomers biosynthesis in an organism or community that the file does not name
Subsystem of filtered-Reactions.tbl (DriesClose/Validation-PaRMMoSaHN), a genome-scale metabolic model of an organism or community that the file does not name. It holds 7 reactions and 6 genes.

- L-Phenylalanine => NH3 + (E)-Cinnamate in the cytosol. L-phenylalanine ammonia-lyase (trans-cinnamate-forming) (EC 4.3.1.23, 4.3.1.25), encoded by OCPOBL_01410 or OCPOBL_11455 or OCPOBL_14640. KEGG R00697; MetaNetX MNXR106649.
- ATP + CoA + (E)-Cinnamate => H+ + AMP + PPi + Cinnamoyl-CoA in the cytosol. trans-Cinnamate:CoA ligase (AMP-forming) (EC 6.2.1.12), encoded by OCPOBL_00465 or OCPOBL_19090 or OCPOBL_28280. KEGG R02255; MetaNetX MNXR107411.
- ATP + CoA + 4-Coumarate => H+ + AMP + PPi + 4-Coumaroyl-CoA in the cytosol. 4-Coumarate:CoA ligase (AMP-forming) (EC 6.2.1.12), encoded by OCPOBL_00465 or OCPOBL_19090 or OCPOBL_28280. KEGG R01616; MetaNetX MNXR94998.
- ATP + CoA + Caffeate => H+ + AMP + PPi + Caffeoyl-CoA in the cytosol. Caffeate:CoA ligase (AMP-forming) (EC 6.2.1.12), encoded by OCPOBL_00465 or OCPOBL_19090 or OCPOBL_28280. KEGG R01943; MetaNetX MNXR96446.
- ATP + CoA + Ferulate => H+ + AMP + PPi + Feruloyl-CoA in the cytosol. Ferulate:CoA ligase (AMP-forming) (EC 6.2.1.12), encoded by OCPOBL_00465 or OCPOBL_19090 or OCPOBL_28280. KEGG R02194; MetaNetX MNXR99582.
- ATP + CoA + Sinapate => H+ + AMP + PPi + Sinapoyl-CoA in the cytosol. Sinapate:CoA ligase (AMP-forming) (EC 6.2.1.12), encoded by OCPOBL_00465 or OCPOBL_19090 or OCPOBL_28280. KEGG R02221; MetaNetX MNXR107386.
- ATP + CoA + 5-Hydroxyferulate => AMP + PPi + 5-Hydroxyferuloyl-CoA in the cytosol. 4-coumarate:CoA ligase (AMP-forming) (EC 6.2.1.12), encoded by OCPOBL_00465 or OCPOBL_19090 or OCPOBL_28280. KEGG R06583; MetaNetX MNXR110369.

Genes: OCPOBL_01410, OCPOBL_11455, OCPOBL_14640, OCPOBL_00465, OCPOBL_19090, OCPOBL_28280